One subsystem of 423212.4 (emmamglass/PATHGENN), a genome-scale metabolic model of Legionella pneumophila 2300/99 Alcoy: 11 reactions and 11 genes.
The model file names no subsystems; reactions are grouped by the subsystem or pathway that their identifiers have in BiGG, VMH, KEGG or MetaCyc, so a group may be only a fragment of its pathway.
Identifiers like paci:A4V11_09595 are KEGG genes, often of other species, which seem to stand in for this genome's matching genes.

1. Hydroxyethylthiazole Kinase, EC 2.7.1.50
   4-Methyl-5--2-hydroxyethyl-thiazole + ATP ⇌ 4-Methyl-5--2-phosphoethyl-thiazole + ADP + H+  (cytosol)
   Genes: paci:A4V11_09595

2. Tmp-Ppase, EC 2.5.1.3
   H+ + 4-Methyl-5--2-phosphoethyl-thiazole + 4-Amino-2-methyl-5-diphosphomethylpyrimidine ⇌ PPi + Thiamine phosphate  (cytosol)
   Genes: lpa:lpa_02278

3. ATP:thiamine phosphotransferase, EC 2.7.1.89
   Thiamine phosphate + ADP → Thiamin + ATP  (cytosol)
   Genes: mthd:A3224_15630

4. Thiamine Pyrophosphokinase, EC 2.7.6.2
   ATP + Thiamin ⇌ AMP + TPP + H+  (cytosol)
   Genes: lpc:LPC_1977

5. Thiamin Diphosphate Phosphohydrolase, EC 3.6.1.15
   H2O + TPP ⇌ Phosphate + H+ + Thiamine phosphate  (cytosol)
   Genes: lpc:LPC_0387 or psuu:Psuf_007680

6. ATP:thiamin-phosphate phosphotransferase, EC 2.7.4.16
   ATP + Thiamine phosphate → ADP + TPP  (cytosol)
   Genes: lpa:lpa_01128 or mpy:Mpsy_2213

7. Rxnqt-4191.D, EC 3.1.3.-, 3.1.3.100, 3.1.3.2
   H2O + Thiamine phosphate → Phosphate + H+ + Thiamin  (cytosol)
   Genes: lpc:LPC_0387 or llm:llmg_1854 or psuu:Psuf_007680

8. 1-Deoxy-D-Xylulose-5-Phosphate Synthase, EC 2.2.1.7
   Pyruvate + H+ + Glyceraldehyde3-phosphate → CO2 + 1-deoxy-D-xylulose5-phosphate  (cytosol)
   Genes: psab:PSAB_16600

9. Hydroxymethylpyrimidine Kinase (Phosphorylating), EC 2.7.1.49
   Toxopyrimidine + ATP ⇌ ADP + H+ + 4-Amino-5-phosphomethyl-2-methylpyrimidine  (cytosol)
   Genes: lpa:lpa_02278

10. Hydroxymethylpyrimidine Phosphokinase, EC 2.7.4.7
   4-Amino-5-phosphomethyl-2-methylpyrimidine + ATP ⇌ 4-Amino-2-methyl-5-diphosphomethylpyrimidine + ADP  (cytosol)
   Genes: lpa:lpa_02278

11. glycine oxidase, EC 1.4.3.19
   Glycine → Iminoglycine + 2 H+  (cytosol)
   Genes: lpc:LPC_0989

Genes: paci:A4V11_09595, mthd:A3224_15630, psab:PSAB_16600, lpc:LPC_1977, lpa:lpa_01128, mpy:Mpsy_2213, lpa:lpa_02278, lpc:LPC_0989, lpc:LPC_0387, llm:llmg_1854, psuu:Psuf_007680

Subsystem: Thiamine metabolism